One subsystem of 1350_or_mb1_mdr_rdr_dp_mb2_lib_bz_fix (JorgeAEP/JorgeEspejel_MasterThesis), a genome-scale metabolic model of an organism or community that the file does not name: 3 reactions and 6 genes.
The model file names no subsystems; reactions are grouped by the subsystem or pathway that their identifiers have in BiGG, VMH, KEGG or MetaCyc, so a group may be only a fragment of its pathway.

1. Betaine-aldehyde dehydrogenase, EC 1.2.1.8
   Betaine aldehyde + H2O + NAD+ → Glycine betaine + 2 H+ + NADH  (cytosol)
   Genes: PHODBB_00141 or PHODBB_01701

2. Glycine-cleavage complex, EC 1.4.4.2
   Glycine + H+ + Lipoylprotein → S Aminomethyldihydrolipoylprotein + CO2  (cytosol)
   Genes: PHODBB_01067 or PHODBB_01069 or PHODBB_01915

3. 2-Oxobutanoate dehydrogenase, cytosolic
   2-Oxobutanoate + CoA + NAD+ → CO2 + NADH + Propanoyl-CoA  (cytosol)
   Genes: PHODBB_02329

Genes: PHODBB_00141, PHODBB_01701, PHODBB_01067, PHODBB_01069, PHODBB_01915, PHODBB_02329

Subsystem: Glycine, serine and threonine metabolism